A KEGG organism pathway
Organism: Porticoccus sp. Uisw_050_02 (Prokaryotes > Bacteria > other Gammaproteobacteria > Porticoccus)
Derived from the reference map by orthology, which does not show that the pathway is active here.
Only part of this genome's gene assignments is listed here.

Reactions
* L-Glutamyl-tRNA(Glu) => (S)-4-Amino-5-oxopentanoate. L-Glutamyl-tRNA(Glu) + NADPH + H+ <=> (S)-4-Amino-5-oxopentanoate + tRNA(Glu) + NADP+ (R04109, EC 1.2.1.70). Catalysed by glutamyl-tRNA reductase: hemA (ABXT41_05965).
* GTP => 2,5-Diamino-6-(5-phospho-D-ribosylamino)pyrimidin-4(3H)-one. GTP + 4 H2O <=> Formate + 2,5-Diamino-6-(5-phospho-D-ribosylamino)pyrimidin-4(3H)-one + 2 Orthophosphate (R00425, EC 3.5.4.25). Catalysed by 3,4-dihydroxy 2-butanone 4-phosphate synthase / GTP cyclohydrolase II: ribBA (ABXT41_00555).
* D-Ribulose 5-phosphate => L-3,4-Dihydroxybutan-2-one 4-phosphate. D-Ribulose 5-phosphate <=> L-3,4-Dihydroxybutan-2-one 4-phosphate + Formate (R07281, EC 4.1.99.12). Catalysed by 3,4-dihydroxy 2-butanone 4-phosphate synthase / GTP cyclohydrolase II: ribBA.
* O-Phospho-4-hydroxy-L-threonine => 2-Amino-3-oxo-4-phosphonooxybutyrate. O-Phospho-4-hydroxy-L-threonine + NAD+ <=> 2-Amino-3-oxo-4-phosphonooxybutyrate + NADH + H+ (R05681, EC 1.1.1.262). Catalysed by 4-hydroxythreonine-4-phosphate dehydrogenase: pdxA (ABXT41_06090).
* 2-Amino-3-oxo-4-phosphonooxybutyrate => 3-Amino-2-oxopropyl phosphate. 2-Amino-3-oxo-4-phosphonooxybutyrate <=> 3-Amino-2-oxopropyl phosphate + CO2 (R07406, EC 1.1.1.262). Catalysed by 4-hydroxythreonine-4-phosphate dehydrogenase: pdxA.
* L-Methionine => S-Adenosyl-L-methionine. Orthophosphate + Diphosphate + S-Adenosyl-L-methionine <=> ATP + L-Methionine + H2O (R00177, EC 2.5.1.6). Catalysed by S-adenosylmethionine synthetase: metK (ABXT41_06540).

This pathway is Biosynthesis of cofactors - Porticoccus sp. Uisw_050_02.
KEGG pathway port01240
Class: Pathway map
